A KEGG organism pathway
Organism: Myotis myotis (greater mouse-eared bat) (Eukaryotes > Animals > Mammals > Chiroptera) (part 6 of 15)
Derived from the reference map by orthology, which does not show that the pathway is active here.

Reaction sequence 77
3) CDP-choline <=> Phosphatidylcholine. CDP-choline + 1,2-Diacyl-sn-glycerol <=> CMP + Phosphatidylcholine (R01321, EC 2.7.8.2). Catalysed by diacylglycerol cholinephosphotransferase: CHPT1 (118650308); choline/ethanolamine phosphotransferase: CEPT1 (118672925).

Reaction sequence 78
1) Phosphatidylethanolamine <=> Phosphatidyl-N-methylethanolamine. S-Adenosyl-L-methionine + Phosphatidylethanolamine <=> S-Adenosyl-L-homocysteine + Phosphatidyl-N-methylethanolamine (R02056, EC 2.1.1.17). Catalysed by phosphatidylethanolamine/phosphatidyl-N-methylethanolamine N-methyltransferase: PEMT (118649383).
2) Phosphatidyl-N-methylethanolamine <=> Phosphatidyl-N-dimethylethanolamine. S-Adenosyl-L-methionine + Phosphatidyl-N-methylethanolamine <=> S-Adenosyl-L-homocysteine + Phosphatidyl-N-dimethylethanolamine (R03424, EC 2.1.1.71). Catalysed by phosphatidylethanolamine/phosphatidyl-N-methylethanolamine N-methyltransferase: PEMT.
3) Phosphatidyl-N-dimethylethanolamine <=> Phosphatidylcholine. S-Adenosyl-L-methionine + Phosphatidyl-N-dimethylethanolamine <=> S-Adenosyl-L-homocysteine + Phosphatidylcholine (R01320, EC 2.1.1.71). Catalysed by phosphatidylethanolamine/phosphatidyl-N-methylethanolamine N-methyltransferase: PEMT.

Reaction sequence 79
1) Ethanolamine <=> Ethanolamine phosphate. ATP + Ethanolamine <=> ADP + Ethanolamine phosphate (R01468, EC 2.7.1.82). Catalysed by ethanolamine kinase: ETNK1 (118649675), ETNK2 (118672863); choline/ethanolamine kinase: CHKB, CHKA.
2) Ethanolamine phosphate <=> CDP-ethanolamine. CTP + Ethanolamine phosphate <=> Diphosphate + CDP-ethanolamine (R02038, EC 2.7.7.14). Catalysed by ethanolamine-phosphate cytidylyltransferase: PCYT2 (118672236).
3) CDP-ethanolamine <=> Phosphatidylethanolamine. CDP-ethanolamine + 1,2-Diacyl-sn-glycerol <=> CMP + Phosphatidylethanolamine (R02057, EC 2.7.8.1). Catalysed by ethanolaminephosphotransferase: SELENOI (118669204); choline/ethanolamine phosphotransferase: CEPT1.

Reaction sequence 80 (genes listed for only part of it)
1) D-Glucose 1-phosphate <=> UDP-glucose. Reaction R00289 (UGP2), as in step 3 of reaction sequence 74.
2) UDP-glucose <=> Amylose. UDP-glucose + Amylose <=> UDP + Amylose (R00292, EC 2.4.1.11). Catalysed by glycogen synthase: GYS2 (118651519), GYS1 (118655404); glycogenin: GYG2 (118657317), GYG1 (118675966), 118676549.
3) From the substrate of step 1: D-Glucose 1-phosphate <=> ADP-glucose. Reaction R00948. No gene is listed for this step.
4) ADP-glucose <=> Amylose. Reaction R02421. No gene is listed for this step.
5) Amylose <=> Starch (R02110, EC 2.4.1.18). Catalysed by 1,4-alpha-glucan branching enzyme: GBE1 (118677728).

Reaction sequence 81
1) Octanoyl-[acp] <=> [Glycine cleavage system H]-N6-octanoyl-L-lysine. Octanoyl-[acp] + Glycine cleavage system H <=> [Glycine cleavage system H]-N6-octanoyl-L-lysine + Acyl-carrier protein (R12428, EC 2.3.1.181). Catalysed by lipoyl(octanoyl) transferase 2: LIPT2 (118662793).
2) [Glycine cleavage system H]-N6-octanoyl-L-lysine <=> Dihydrolipoylprotein. [Glycine cleavage system H]-N6-octanoyl-L-lysine + [Fe-S] cluster scaffold protein carrying a [4Fe-4S]2+ cluster + 2 S-Adenosyl-L-methionine + 2 Reduced [2Fe-2S] ferredoxin + 8 H+ <=> Dihydrolipoylprotein + [Fe-S] cluster scaffold protein + 2 Hydrogen sulfide + 4 Fe2+ + 2 L-Methionine + 2 5'-Deoxyadenosine + 2 Oxidized [2Fe-2S] ferredoxin (R12424, EC 2.8.1.8). Catalysed by lipoyl synthase: LIAS (118667847).
3) Dihydrolipoylprotein <=> Enzyme N6-(dihydrolipoyl)lysine. Dihydrolipoylprotein + Lipoyl-carrier protein E2 <=> Glycine cleavage system H + Enzyme N6-(dihydrolipoyl)lysine (R12432, EC 2.3.1.204). Catalysed by lipoyltransferase 1: LIPT1 (118673477).

Reaction sequence 82
1) Betaine <=> N,N-Dimethylglycine. Betaine + L-Homocysteine <=> N,N-Dimethylglycine + L-Methionine (R02821, EC 2.1.1.5). Catalysed by betaine-homocysteine S-methyltransferase: BHMT (118656687).
2) N,N-Dimethylglycine <=> Sarcosine. N,N-Dimethylglycine + Tetrahydrofolate + Electron-transferring flavoprotein <=> Sarcosine + 5,10-Methylenetetrahydrofolate + Reduced electron-transferring flavoprotein (R01565, EC 1.5.8.4). Catalysed by dimethylglycine dehydrogenase: DMGDH (118656692).
3) Sarcosine <=> Glycine. Sarcosine + Tetrahydrofolate + Electron-transferring flavoprotein <=> Glycine + 5,10-Methylenetetrahydrofolate + Reduced electron-transferring flavoprotein (R00611, EC 1.5.8.3). Catalysed by sarcosine dehydrogenase: SARDH (118666898).

Reaction sequence 83
1) D-Mannose <=> D-Mannose 6-phosphate. ATP + D-Mannose <=> ADP + D-Mannose 6-phosphate (R01326, EC 2.7.1.1). Catalysed by hexokinase: HK3, HK2, HK1, HKDC1.
2) D-Mannose 6-phosphate <=> D-Mannose 1-phosphate (R01818, EC 5.4.2.8). Catalysed by phosphomannomutase: PMM1 (118651512), PMM2 (118657040).
3) D-Mannose 1-phosphate <=> GDP-mannose. GTP + D-Mannose 1-phosphate <=> Diphosphate + GDP-mannose (R00885, EC 2.7.7.13). Catalysed by mannose-1-phosphate guanylyltransferase: GMPPA (118661933), GMPPB (118668475).

Reaction sequence 84 (genes listed for only part of it)
1) Putrescine <=> N-Acetylputrescine. Reaction R01156. No gene is listed for this step.
2) N-Acetylputrescine <=> N4-Acetylaminobutanal. N-Acetylputrescine + H2O + Oxygen <=> N4-Acetylaminobutanal + Ammonia + Hydrogen peroxide (R04025, EC 1.4.3.4). Catalysed by monoamine oxidase: 118653905, MAOB (118654668).
3) N4-Acetylaminobutanal <=> 4-Acetamidobutanoate. N4-Acetylaminobutanal + NAD+ + H2O <=> 4-Acetamidobutanoate + NADH + H+ (R05050, EC 1.2.1.3). Catalysed by aldehyde dehydrogenase (NAD+): ALDH3A2 (118649364), ALDH16A1 (118655366), ALDH1B1 (118667293), ALDH2 (118678500); aldehyde dehydrogenase family 9 member A1: ALDH9A1 (118672934); aldehyde dehydrogenase family 7 member A1: ALDH7A1.
4) 4-Acetamidobutanoate <=> 4-Aminobutanoate. Reaction R01987. No gene is listed for this step.

Reaction sequence 85
1) N-Acylsphingosine <=> Glucosylceramide. UDP-glucose + N-Acylsphingosine <=> UDP + Glucosylceramide (R01497, EC 2.4.1.80). Catalysed by ceramide glucosyltransferase: UGCG (118667182).
2) Glucosylceramide <=> Lactosylceramide. Glucosylceramide + UDP-alpha-D-galactose <=> Lactosylceramide + UDP (R03354, EC 2.4.1.274). Catalysed by beta-1,4-galactosyltransferase 6: B4GALT6 (118663498); beta-1,4-galactosyltransferase 5: B4GALT5 (118663504).

Reaction sequence 86
1) L-Glutamate <=> gamma-L-Glutamyl-L-cysteine. ATP + L-Glutamate + L-Cysteine <=> ADP + Orthophosphate + gamma-L-Glutamyl-L-cysteine (R00894, EC 6.3.2.2). Catalysed by glutamate---cysteine ligase catalytic subunit: GCLC (118659839); glutamate---cysteine ligase regulatory subunit: GCLM (118675461).
2) gamma-L-Glutamyl-L-cysteine <=> Glutathione. ATP + gamma-L-Glutamyl-L-cysteine + Glycine <=> ADP + Orthophosphate + Glutathione (R00497, EC 6.3.2.3). Catalysed by glutathione synthase: GSS (118663750).

Reaction sequence 87
1) 7-Dehydrocholesterol <=> Vitamin D3. 7-Dehydrocholesterol + hn <=> Vitamin D3 (R03311). Non-enzymatic.
2) Vitamin D3 <=> Calcidiol. Calcidiol + [Oxidized NADPH---hemoprotein reductase] + H2O <=> Vitamin D3 + [Reduced NADPH---hemoprotein reductase] + Oxygen (R03611, EC 1.14.14.24). Catalysed by vitamin D 25-hydroxylase: 118664863.
3) Calcidiol <=> Calcitriol. Calcidiol + 2 Reduced adrenal ferredoxin + 2 H+ + Oxygen <=> Calcitriol + Oxidized adrenal ferredoxin + H2O (R03610, EC 1.14.15.18). Catalysed by calcidiol 1-monooxygenase (25-hydroxyvitamin D3 1alpha-hydroxylase): 118649575.

Reaction sequence 88
1) Sphingosine <=> Sphingosine 1-phosphate. Sphingosine + ATP <=> Sphingosine 1-phosphate + ADP (R01926, EC 2.7.1.91). Catalysed by sphingosine kinase: SPHK2 (118655346), SPHK1 (118671137).
2) Sphingosine 1-phosphate <=> Ethanolamine phosphate. Sphingosine 1-phosphate <=> Ethanolamine phosphate + Hexadecenal (R06516, EC 4.1.2.27). Catalysed by sphinganine-1-phosphate aldolase: SGPL1 (118670109).

Reaction sequence 89
1) Lactosylceramide <=> Globotriaosylceramide. UDP-D-galactose + Lactosylceramide <=> UDP + Globotriaosylceramide (R05960, EC 2.4.1.228). Catalysed by lactosylceramide 4-alpha-galactosyltransferase: A4GALT (118651428).
2) Globotriaosylceramide <=> Globoside. UDP-N-acetyl-D-galactosamine + Globotriaosylceramide <=> UDP + Globoside (R05962, EC 2.4.1.79). Catalysed by galactosylgalactosylglucosylceramide beta-D-acetylgalactosaminyltransferase: B3GALNT1 (118676619).

Reaction sequence 90
1) Lactosylceramide <=> Lc3Cer. UDP-N-acetyl-D-glucosamine + Lactosylceramide <=> UDP + Lc3Cer (R05971, EC 2.4.1.206). Catalysed by beta-1,3-N-acetylglucosaminyltransferase 5: B3GNT5 (118676517).
2) Lc3Cer <=> Lc4Cer. UDP-D-galactose + Lc3Cer <=> UDP + Lc4Cer (R06006, EC 2.4.1.86). Catalysed by beta-1,3-galactosyltransferase 5: B3GALT5 (118677226); beta-1,3-galactosyltransferase 1: B3GALT1 (118662257); beta-1,3-galactosyltransferase 2: B3GALT2 (118678703).

Reaction sequence 91
1) Starch <=> D-Glucose 1-phosphate. Starch + Orthophosphate <=> Amylose + D-Glucose 1-phosphate (R02111, EC 2.4.1.1). Catalysed by glycogen phosphorylase: PYGL (118655134), PYGB (118662594), PYGM (118665350); glycogen debranching enzyme: AGL (118672977).
2) D-Glucose 1-phosphate <=> D-Glucose 6-phosphate (R08639, EC 5.4.2.2). Catalysed by phosphoglucomutase: PGM1.

Reaction sequence 92
1) GDP-mannose <=> GDP-4-dehydro-6-deoxy-D-mannose. GDP-mannose <=> GDP-4-dehydro-6-deoxy-D-mannose + H2O (R00888, EC 4.2.1.47). Catalysed by GDPmannose 4,6-dehydratase: GMDS (118676565).
2) GDP-4-dehydro-6-deoxy-D-mannose <=> GDP-L-fucose. GDP-L-fucose + NADP+ <=> GDP-4-dehydro-6-deoxy-D-mannose + NADPH + H+ (R05692, EC 1.1.1.271). Catalysed by GDP-L-fucose synthase: GFUS (118653146).

Reaction sequence 93
1) L-Fucose <=> L-Fucose 1-phosphate. ATP + L-Fucose <=> ADP + L-Fucose 1-phosphate (R03161, EC 2.7.1.52). Catalysed by fucokinase: FCSK (118674849).
2) L-Fucose 1-phosphate <=> GDP-L-fucose. GTP + L-Fucose 1-phosphate <=> Diphosphate + GDP-L-fucose (R01951, EC 2.7.7.30). Catalysed by fucose-1-phosphate guanylyltransferase: FPGT (118676384).

Reaction sequence 94 (genes listed for only part of it)
1) Cholesterol <=> 7alpha-Hydroxycholesterol. Cholesterol + Oxygen + [Reduced NADPH---hemoprotein reductase] <=> 7alpha-Hydroxycholesterol + [Oxidized NADPH---hemoprotein reductase] + H2O (R01463, EC 1.14.14.23). Catalysed by cholesterol 7alpha-monooxygenase: 118670864.
2) 7alpha-Hydroxycholesterol <=> 7alpha-Hydroxycholest-4-en-3-one. 7alpha-Hydroxycholesterol + NAD+ <=> 7alpha-Hydroxycholest-4-en-3-one + NADH + H+ (R04263, EC 1.1.1.181). Catalysed by cholest-5-ene-3beta,7alpha-diol 3beta-dehydrogenase: HSD3B7 (118656656).
3) 7alpha-Hydroxycholest-4-en-3-one <=> 4-Cholesten-7alpha,12alpha-diol-3-one. 7alpha-Hydroxycholest-4-en-3-one + [Reduced NADPH---hemoprotein reductase] + Oxygen <=> 4-Cholesten-7alpha,12alpha-diol-3-one + [Oxidized NADPH---hemoprotein reductase] + H2O (R04826, EC 1.14.14.139). Catalysed by sterol 12-alpha-hydroxylase: 118668388.
4) 4-Cholesten-7alpha,12alpha-diol-3-one <=> 7alpha,12alpha-Dihydroxy-5beta-cholestan-3-one. 7alpha,12alpha-Dihydroxy-5beta-cholestan-3-one + NADP+ <=> 4-Cholesten-7alpha,12alpha-diol-3-one + NADPH + H+ (R04823, EC 1.3.1.3). Catalysed by 3-oxo-5-beta-steroid 4-dehydrogenase: 118665735, 118665774, 118666354.
5) 7alpha,12alpha-Dihydroxy-5beta-cholestan-3-one <=> 3alpha,7alpha,12alpha-Trihydroxy-5beta-cholestane. Reaction R04824 or R04825. No gene is listed for this step.
6) 3alpha,7alpha,12alpha-Trihydroxy-5beta-cholestane <=> 3alpha,7alpha,12alpha,26-Tetrahydroxy-5beta-cholestane. 3alpha,7alpha,12alpha-Trihydroxy-5beta-cholestane + Oxygen + 2 H+ + 2 Reduced adrenal ferredoxin <=> 3alpha,7alpha,12alpha,26-Tetrahydroxy-5beta-cholestane + H2O + 2 Oxidized adrenal ferredoxin (R04807, EC 1.14.15.15). Catalysed by cholestanetriol 26-monooxygenase: 118661548.
7) 3alpha,7alpha,12alpha,26-Tetrahydroxy-5beta-cholestane <=> 3alpha,7alpha,12alpha-Trihydroxy-5beta-cholestan-26-al (R08759, EC 1.14.15.15). Catalysed by cholestanetriol 26-monooxygenase: 118661548.
8) 3alpha,7alpha,12alpha-Trihydroxy-5beta-cholestan-26-al <=> 3alpha,7alpha,12alpha-Trihydroxy-5beta-cholestanoate. 3alpha,7alpha,12alpha-Trihydroxy-5beta-cholestan-26-al + Oxygen + 2 H+ + 2 Reduced adrenal ferredoxin <=> 3alpha,7alpha,12alpha-Trihydroxy-5beta-cholestanoate + H2O + 2 Oxidized adrenal ferredoxin (R08761, EC 1.14.15.15). Catalysed by cholestanetriol 26-monooxygenase: 118661548.
9) 3alpha,7alpha,12alpha-Trihydroxy-5beta-cholestanoate <=> (25R)-3alpha,7alpha,12alpha-Trihydroxy-5beta-cholestan-26-oyl-CoA. 3alpha,7alpha,12alpha-Trihydroxy-5beta-cholestanoate + ATP + CoA <=> (25R)-3alpha,7alpha,12alpha-Trihydroxy-5beta-cholestan-26-oyl-CoA + AMP + Diphosphate (R08733, EC 6.2.1.7). Catalysed by solute carrier family 27 (fatty acid transporter), member 5: SLC27A5.
10) (25R)-3alpha,7alpha,12alpha-Trihydroxy-5beta-cholestan-26-oyl-CoA <=> (25S)-3alpha,7alpha,12alpha-Trihydroxy-5beta-cholestan-26-oyl-CoA (R08734, EC 5.1.99.4). Catalysed by alpha-methylacyl-CoA racemase: AMACR (118656974), 118660543.
11) (25S)-3alpha,7alpha,12alpha-Trihydroxy-5beta-cholestan-26-oyl-CoA <=> (24E)-3alpha,7alpha,12alpha-Trihydroxy-5beta-cholest-24-enoyl-CoA. Reaction R08735 (ACOX2), as in step 1 of reaction sequence 23.
12) (24E)-3alpha,7alpha,12alpha-Trihydroxy-5beta-cholest-24-enoyl-CoA <=> (24R,25R)-3alpha,7alpha,12alpha,24-Tetrahydroxy-5beta-cholestanoyl-CoA. Reaction R04813 (HSD17B4), as in step 2 of reaction sequence 23.
13) (24R,25R)-3alpha,7alpha,12alpha,24-Tetrahydroxy-5beta-cholestanoyl-CoA <=> 3alpha,7alpha,12alpha-Trihydroxy-5beta-24-oxocholestanoyl-CoA. Reaction R04812 (HSD17B4), as in step 3 of reaction sequence 23.
14) 3alpha,7alpha,12alpha-Trihydroxy-5beta-24-oxocholestanoyl-CoA <=> Choloyl-CoA. Reaction R03719 (SCP2), as in step 4 of reaction sequence 23.
15) Choloyl-CoA <=> Cholic acid. Choloyl-CoA + H2O <=> Cholic acid + CoA (R07296, EC 3.1.2.27). Catalysed by bile acid-CoA:amino acid N-acyltransferase: 118667244, 118667245; acyl-CoA thioesterase 8: ACOT8 (118662629).
16) From the product of step 2: 7alpha-Hydroxycholest-4-en-3-one <=> 7alpha-Hydroxy-5beta-cholestan-3-one. 7alpha-Hydroxy-5beta-cholestan-3-one + NADP+ <=> 7alpha-Hydroxycholest-4-en-3-one + NADPH + H+ (R04817, EC 1.3.1.3). Catalysed by 3-oxo-5-beta-steroid 4-dehydrogenase: 118665735, 118665774, 118666354.
17) 7alpha-Hydroxy-5beta-cholestan-3-one <=> 3alpha,7alpha-Dihydroxy-5beta-cholestane. Reaction R04818 or R04819. No gene is listed for this step.
18) 3alpha,7alpha-Dihydroxy-5beta-cholestane <=> 3alpha,7alpha,26-Trihydroxy-5beta-cholestane. 3alpha,7alpha-Dihydroxy-5beta-cholestane + Oxygen + 2 H+ + 2 Reduced adrenal ferredoxin <=> 3alpha,7alpha,26-Trihydroxy-5beta-cholestane + H2O + 2 Oxidized adrenal ferredoxin (R04806, EC 1.14.15.15). Catalysed by cholestanetriol 26-monooxygenase: 118661548.
19) 3alpha,7alpha,26-Trihydroxy-5beta-cholestane <=> 3alpha,7alpha-Dihydroxy-5beta-cholestan-26-al (R08758, EC 1.14.15.15). Catalysed by cholestanetriol 26-monooxygenase: 118661548.
20) 3alpha,7alpha-Dihydroxy-5beta-cholestan-26-al <=> 3alpha,7alpha-Dihydroxy-5beta-cholestanate. 3alpha,7alpha-Dihydroxy-5beta-cholestan-26-al + Oxygen + 2 H+ + 2 Reduced adrenal ferredoxin <=> 3alpha,7alpha-Dihydroxy-5beta-cholestanate + H2O + 2 Oxidized adrenal ferredoxin (R08760, EC 1.14.15.15). Catalysed by cholestanetriol 26-monooxygenase: 118661548.
21) 3alpha,7alpha-Dihydroxy-5beta-cholestanate <=> (25R)-3alpha,7alpha-Dihydroxy-5beta-cholestanoyl-CoA. 3alpha,7alpha-Dihydroxy-5beta-cholestanate + ATP + CoA <=> (25R)-3alpha,7alpha-Dihydroxy-5beta-cholestanoyl-CoA + AMP + Diphosphate (R08738, EC 6.2.1.7). Catalysed by solute carrier family 27 (fatty acid transporter), member 5: SLC27A5.
22) (25R)-3alpha,7alpha-Dihydroxy-5beta-cholestanoyl-CoA <=> (25S)-3alpha,7alpha-Dihydroxy-5beta-cholestanoyl-CoA (R08739, EC 5.1.99.4). Catalysed by alpha-methylacyl-CoA racemase: AMACR, 118660543.
23) (25S)-3alpha,7alpha-Dihydroxy-5beta-cholestanoyl-CoA <=> (24E)-3alpha,7alpha-Dihydroxy-5beta-cholest-24-enoyl-CoA. Reaction R08740 (ACOX2), as in step 5 of reaction sequence 23.
24) (24E)-3alpha,7alpha-Dihydroxy-5beta-cholest-24-enoyl-CoA <=> (24R,25R)-3alpha,7alpha,24-Trihydroxy-5beta-cholestanoyl-CoA. Reaction R04809 (HSD17B4), as in step 6 of reaction sequence 23.
25) (24R,25R)-3alpha,7alpha,24-Trihydroxy-5beta-cholestanoyl-CoA <=> 3alpha,7alpha-Dihydroxy-5beta-24-oxocholestanoyl-CoA. Reaction R04810 (HSD17B4), as in step 7 of reaction sequence 23.
26) 3alpha,7alpha-Dihydroxy-5beta-24-oxocholestanoyl-CoA <=> Chenodeoxycholoyl-CoA. Reaction R04811 (SCP2), as in step 8 of reaction sequence 23.
27) Chenodeoxycholoyl-CoA <=> Chenodeoxycholate. Chenodeoxycholate + CoA <=> Chenodeoxycholoyl-CoA + H2O (R03974, EC 3.1.2.27). Catalysed by bile acid-CoA:amino acid N-acyltransferase: 118667244, 118667245; acyl-CoA thioesterase 8: ACOT8.

Reaction sequence 95 (genes listed for only part of it)
1) D-Ribulose 1,5-bisphosphate <=> 2-Phosphoglycolate + 3-Phospho-D-glycerate. Reaction R03140. No gene is listed for this step.
2) 2-Phosphoglycolate <=> Glycolate. 2-Phosphoglycolate + H2O <=> Glycolate + Orthophosphate (R01334, EC 3.1.3.18). Catalysed by phosphoglycolate phosphatase: PGP (118656156).
3) Glycolate + Oxygen <=> Glyoxylate + Hydrogen peroxide (R00475, EC 1.1.3.15). Catalysed by (S)-2-hydroxy-acid oxidase: HAO1 (118662423), HAO2 (118672877).
4) Hydrogen peroxide => Oxygen. 2 Hydrogen peroxide <=> Oxygen + 2 H2O (R00009, EC 1.11.1.6). Catalysed by catalase: CAT (118665148).
5) From the product of step 3: Glyoxylate + L-Glutamate <=> 2-Oxoglutarate + Glycine. Glycine + 2-Oxoglutarate <=> Glyoxylate + L-Glutamate (R00372, EC 2.6.1.44). Catalysed by alanine-glyoxylate transaminase / (R)-3-amino-2-methylpropionate-pyruvate transaminase: AGXT2 (118656733); alanine-glyoxylate transaminase / serine-glyoxylate transaminase / serine-pyruvate transaminase: AGXT (118661587).
- Alternative to step 5: Glyoxylate <=> Glycine. L-Alanine + Glyoxylate <=> Pyruvate + Glycine (R00369, EC 2.6.1.44). Catalysed by alanine-glyoxylate transaminase / (R)-3-amino-2-methylpropionate-pyruvate transaminase: AGXT2; alanine-glyoxylate transaminase / serine-glyoxylate transaminase / serine-pyruvate transaminase: AGXT.
6) Glycine <=> L-Serine. Reaction R00945 (SHMT1, SHMT2), as in step 1 of reaction sequence 39.
7) L-Serine + Glyoxylate <=> Hydroxypyruvate + Glycine (R00588, EC 2.6.1.45). Catalysed by alanine-glyoxylate transaminase / serine-glyoxylate transaminase / serine-pyruvate transaminase: AGXT.
8) Hydroxypyruvate <=> D-Glycerate. D-Glycerate + NAD+ <=> Hydroxypyruvate + NADH + H+ (R01388, EC 1.1.1.81). Catalysed by glyoxylate/hydroxypyruvate reductase: GRHPR (118667307). Alternatively: D-Glycerate + NADP+ <=> Hydroxypyruvate + NADPH + H+ (R01392, EC 1.1.1.79, 1.1.1.81). Catalysed by glyoxylate/hydroxypyruvate reductase: GRHPR.
9) D-Glycerate <=> 3-Phospho-D-glycerate. Reaction R01514. No gene is listed for this step.
10) From the product of step 7: Glycine <=> Ammonia. Reaction R01221 (GLDC, DLD, AMT, 118662072, 118663720, 118666526, GCSH), as in step 4 of reaction sequence 55.

Reaction sequence 96 (genes listed for only part of it)
1) GTP <=> Formamidopyrimidine nucleoside triphosphate. Reaction R00428 (GCH1), as in step 1 of reaction sequence 32.
2) Formamidopyrimidine nucleoside triphosphate <=> 2,5-Diaminopyrimidine nucleoside triphosphate. Reaction R05046 (GCH1), as in step 2 of reaction sequence 32.
3) 2,5-Diaminopyrimidine nucleoside triphosphate <=> 2,5-Diamino-6-(5'-triphosphoryl-3',4'-trihydroxy-2'-oxopentyl)-amino-4-oxopyrimidine. Reaction R05048 (GCH1), as in step 3 of reaction sequence 32.
4) 2,5-Diamino-6-(5'-triphosphoryl-3',4'-trihydroxy-2'-oxopentyl)-amino-4-oxopyrimidine <=> 7,8-Dihydroneopterin 3'-triphosphate. Reaction R04639 (GCH1), as in step 4 of reaction sequence 32.
5) 7,8-Dihydroneopterin 3'-triphosphate <=> Dihydroneopterin phosphate. Reaction R04638. No gene is listed for this step.
6) Dihydroneopterin phosphate <=> 7,8-Dihydroneopterin. Reaction R04621. No gene is listed for this step.
- Alternative to steps 5-6: 7,8-Dihydroneopterin 3'-triphosphate <=> 7,8-Dihydroneopterin. 7,8-Dihydroneopterin 3'-triphosphate + 3 H2O <=> 7,8-Dihydroneopterin + 3 Orthophosphate (R04620, EC 3.1.3.1). Catalysed by alkaline phosphatase: ALPI (118661629), 118662175, ALPL (118677004).
7) 7,8-Dihydroneopterin <=> 6-(Hydroxymethyl)-7,8-dihydropterin. Reaction R03504. No gene is listed for this step.
8) 6-(Hydroxymethyl)-7,8-dihydropterin <=> 6-Hydroxymethyl-7,8-dihydropterin diphosphate. Reaction R03503. No gene is listed for this step.
9) From the product of step 7: 6-(Hydroxymethyl)-7,8-dihydropterin <=> Dihydropteroate. Reaction R03066. No gene is listed for this step.
10) From the product of step 8: 6-Hydroxymethyl-7,8-dihydropterin diphosphate <=> Dihydropteroate. Reaction R03067. No gene is listed for this step.
11) Dihydropteroate <=> Dihydrofolate. ATP + Dihydropteroate + L-Glutamate <=> ADP + Orthophosphate + Dihydrofolate (R02237, EC 6.3.2.17). Catalysed by folylpolyglutamate synthase: FPGS (118667030).
12) Dihydrofolate <=> Tetrahydrofolate. Tetrahydrofolate + NAD+ <=> Dihydrofolate + NADH + H+ (R00936, EC 1.5.1.3). Catalysed by dihydrofolate reductase: 118656030, DHFR (118656210), 118678162. Alternatively: Tetrahydrofolate + NADP+ <=> Dihydrofolate + NADPH + H+ (R00939, EC 1.5.1.3). Catalysed by dihydrofolate reductase: 118656030, DHFR, 118678162.

Reaction sequence 97 (genes listed for only part of it)
1) Pregnenolone <=> 17alpha-Hydroxypregnenolone. Reaction R03783 (118670308), as in step 1 of reaction sequence 29.
2) 17alpha-Hydroxypregnenolone <=> 17alpha-Hydroxyprogesterone. 17alpha-Hydroxypregnenolone + NAD+ <=> 17alpha-Hydroxyprogesterone + NADH + H+ (R03327, EC 1.1.1.145, 5.3.3.1). Catalysed by 3beta-hydroxy-Delta5-steroid dehydrogenase / steroid Delta-isomerase: HSD3B2.
3) 17alpha-Hydroxyprogesterone <=> 5alpha-Pregnan-17alpha-ol-3,20-dione. 5alpha-Pregnan-17alpha-ol-3,20-dione + NADP+ <=> 17alpha-Hydroxyprogesterone + NADPH + H+ (R13215, EC 1.3.1.22). Catalysed by 3-oxo-5-alpha-steroid 4-dehydrogenase 1: SRD5A1.
4) 5alpha-Pregnan-17alpha-ol-3,20-dione <=> 5alpha-Pregnane-3alpha,17alpha-diol-20-one. Reaction R13216 or R13217. No gene is listed for this step.
5) 5alpha-Pregnane-3alpha,17alpha-diol-20-one <=> Androsterone. 5alpha-Pregnane-3alpha,17alpha-diol-20-one + [Reduced NADPH---hemoprotein reductase] + Oxygen <=> Androsterone + Acetate + [Oxidized NADPH---hemoprotein reductase] + H2O (R13218, EC 1.14.14.32). Catalysed by steroid 17alpha-monooxygenase / 17alpha-hydroxyprogesterone deacetylase: 118670308.
6) Androsterone <=> Androstan-3alpha,17beta-diol. Androstan-3alpha,17beta-diol + NAD+ <=> Androsterone + NADH + H+ (R13039, EC 1.1.1.51, 1.1.1.-). Catalysed by aldo-keto reductase family 1 member C3: 118672630, 118672665; hydroxysteroid 17beta dehydrogenase 11: HSD17B11 (118671238). Alternatively: Androsterone + NADPH + H+ <=> Androstan-3alpha,17beta-diol + NADP+ (R13219, EC 1.1.1.51, 1.1.1.64). Catalysed by aldo-keto reductase family 1 member C3: 118672630, 118672665; testosterone 17beta-dehydrogenase (NADP+): HSD17B3.
7) Androstan-3alpha,17beta-diol <=> Dihydrotestosterone. Androstan-3alpha,17beta-diol + NAD+ <=> Dihydrotestosterone + NADH + H+ (R04330, EC 1.1.1.-). Catalysed by 11-cis-retinol dehydrogenase / 3alpha-hydroxysteroid dehydrogenase: RDH5 (118650216); retinol dehydrogenase / 3alpha-hydroxysteroid dehydrogenase: DHRS9 (118661633).

Reaction sequence 98
1) L-Glutamine <=> Carbamoyl phosphate. 2 ATP + L-Glutamine + HCO3- + H2O <=> 2 ADP + Orthophosphate + L-Glutamate + Carbamoyl phosphate (R00575, EC 6.3.5.5). Catalysed by carbamoyl-phosphate synthase / aspartate carbamoyltransferase / dihydroorotase: CAD (118669180).
2) Carbamoyl phosphate <=> N-Carbamoyl-L-aspartate. Carbamoyl phosphate + L-Aspartate <=> Orthophosphate + N-Carbamoyl-L-aspartate (R01397, EC 2.1.3.2). Catalysed by carbamoyl-phosphate synthase / aspartate carbamoyltransferase / dihydroorotase: CAD.
3) N-Carbamoyl-L-aspartate <=> (S)-Dihydroorotate. (S)-Dihydroorotate + H2O <=> N-Carbamoyl-L-aspartate (R01993, EC 3.5.2.3). Catalysed by carbamoyl-phosphate synthase / aspartate carbamoyltransferase / dihydroorotase: CAD.
4) (S)-Dihydroorotate <=> Orotate. (S)-Dihydroorotate + Quinone <=> Orotate + Hydroquinone (R01868, EC 1.3.5.2). Catalysed by dihydroorotate dehydrogenase: DHODH (118674439).
5) Orotate + 5-Phospho-alpha-D-ribose 1-diphosphate <=> Orotidine 5'-phosphate. Orotidine 5'-phosphate + Diphosphate <=> Orotate + 5-Phospho-alpha-D-ribose 1-diphosphate (R01870, EC 2.4.2.10). Catalysed by uridine monophosphate synthetase: UMPS (118676367).
6) Orotidine 5'-phosphate <=> UMP. Orotidine 5'-phosphate <=> UMP + CO2 (R00965, EC 4.1.1.23). Catalysed by uridine monophosphate synthetase: UMPS.

Reaction sequence 99 (genes listed for only part of it)
1) Propanoyl-CoA <=> Propenoyl-CoA. Electron-transferring flavoprotein + Propanoyl-CoA <=> Reduced electron-transferring flavoprotein + Propenoyl-CoA (R04432, EC 1.3.8.1). Catalysed by butyryl-CoA dehydrogenase: ACADS. Alternatively: Propanoyl-CoA + Oxygen <=> Propenoyl-CoA + Hydrogen peroxide (R12356, EC 1.3.3.6). Catalysed by acyl-CoA oxidase: ACOX3, ACOX1.
2) Propenoyl-CoA <=> 3-Hydroxypropionyl-CoA. 3-Hydroxypropionyl-CoA <=> Propenoyl-CoA + H2O (R03045, EC 4.2.1.17). Catalysed by enoyl-CoA hydratase: ECHS1; enoyl-CoA hydratase / 3-hydroxyacyl-CoA dehydrogenase / 3,2-trans-enoyl-CoA isomerase: EHHADH; enoyl-CoA hydratase / long-chain 3-hydroxyacyl-CoA dehydrogenase: HADHA.
3) 3-Hydroxypropionyl-CoA <=> 3-Hydroxypropanoate. 3-Hydroxypropanoate + CoA <=> 3-Hydroxypropionyl-CoA + H2O (R03158, EC 3.1.2.4). Catalysed by 3-hydroxyisobutyryl-CoA hydrolase: HIBCH (118661177).
4) 3-Hydroxypropanoate <=> 3-Oxopropanoate. Reaction R01608. No gene is listed for this step.
5) 3-Oxopropanoate <=> Acetyl-CoA. 3-Oxopropanoate + CoA + NAD+ <=> Acetyl-CoA + CO2 + NADH + H+ (R00705, EC 1.2.1.18, 1.2.1.27). Catalysed by malonate-semialdehyde dehydrogenase (acetylating) / methylmalonate-semialdehyde dehydrogenase: ALDH6A1 (118657893). Alternatively: 3-Oxopropanoate + CoA + NADP+ <=> Acetyl-CoA + CO2 + NADPH + H+ (R00706, EC 1.2.1.18). Catalysed by malonate-semialdehyde dehydrogenase (acetylating) / methylmalonate-semialdehyde dehydrogenase: ALDH6A1.

Reaction sequence 100 (genes listed for only part of it)
1) Xanthine <=> Urate. Reaction R02103 (XDH), as in step 7 of reaction sequence 18. Alternatively: Reaction R02107 (XDH), as in step 7 of reaction sequence 18.
2) Urate <=> 5-Hydroxyisourate. Urate + Oxygen + H2O <=> 5-Hydroxyisourate + Hydrogen peroxide (R02106, EC 1.7.3.3). Catalysed by urate oxidase: 118676280.
3) 5-Hydroxyisourate <=> 5-Hydroxy-2-oxo-4-ureido-2,5-dihydro-1H-imidazole-5-carboxylate. 5-Hydroxyisourate + H2O <=> 5-Hydroxy-2-oxo-4-ureido-2,5-dihydro-1H-imidazole-5-carboxylate (R06601, EC 3.5.2.17). Catalysed by 5-hydroxyisourate hydrolase: 118652998.
4) 5-Hydroxy-2-oxo-4-ureido-2,5-dihydro-1H-imidazole-5-carboxylate <=> (S)-Allantoin. 5-Hydroxy-2-oxo-4-ureido-2,5-dihydro-1H-imidazole-5-carboxylate <=> (S)-Allantoin + CO2 (R06604, EC 4.1.1.97). Catalysed by 2-oxo-4-hydroxy-4-carboxy-5-ureidoimidazoline decarboxylase: URAD (118650837).
5) (S)-Allantoin <=> Allantoate. Reaction R02425. No gene is listed for this step.
6) Allantoate <=> Urea. Allantoate + H2O <=> (S)-Ureidoglycolate + Urea (R02422, EC 3.5.3.4). Catalysed by allantoicase: ALLC (118669500).

This pathway is Metabolic pathways - Myotis myotis (greater mouse-eared bat).
KEGG pathway mmyo01100
